Histidine metabolism in Acinetobacter baumannii 6013150
Subsystem of AGORA2 Acinetobacter baumannii 6013150, a genome-scale metabolic model of Acinetobacter baumannii 6013150, version 2.01. It holds 16 reactions and 21 genes.

reaction | equation | compartment | EC | gene rule | PMID
ATPPRT: ATP phosphoribosyltransferase | ATP + 5-Phospho-alpha-D-ribose 1-diphosphate → Diphosphate + 1-(5-Phosphoribosyl)-ATP | cytosol | 2.4.2.17 | Acinetobacter_baumannii_6013150__.RAST.CDS.1820 or (unknown gene and Acinetobacter_baumannii_6013150__.RAST.CDS.2367) | -
PRATPP: phosphoribosyl-ATP pyrophosphatase | H2O + 1-(5-Phosphoribosyl)-ATP → H+ + Diphosphate + 1-(5-Phosphoribosyl)-AMP | cytosol | 3.6.1.31 | Acinetobacter_baumannii_6013150__.RAST.CDS.1296 and Acinetobacter_baumannii_6013150__.RAST.CDS.1296 | -
PRAMPC: phosphoribosyl-AMP cyclohydrolase | H2O + 1-(5-Phosphoribosyl)-AMP → 1-(5-Phosphoribosyl)-5-[(5-phosphoribosylamino)methylideneamino]imidazole-4-carboxamide | cytosol | 3.5.4.19 | Acinetobacter_baumannii_6013150__.RAST.CDS.1296 and Acinetobacter_baumannii_6013150__.RAST.CDS.1296 | -
PRMICI: 1-(5-phosphoribosyl)-5-[(5-phosphoribosylamino)methylideneamino)imidazole-4-carboxamide isomerase | 1-(5-Phosphoribosyl)-5-[(5-phosphoribosylamino)methylideneamino]imidazole-4-carboxamide ⇌ 5-[(5-phospho-1-deoxyribulos-1-ylamino)methylideneamino]-1-(5-phosphoribosyl)imidazole-4-carboxamide | cytosol | 5.3.1.16 | Acinetobacter_baumannii_6013150__.RAST.CDS.1351 | -
IG3PS: Imidazole-glycerol-3-phosphate synthase | L-glutamine + 5-[(5-phospho-1-deoxyribulos-1-ylamino)methylideneamino]-1-(5-phosphoribosyl)imidazole-4-carboxamide → 5-Amino-1-(5-Phospho-D-ribosyl)imidazole-4-carboxamide + D-erythro-1-(Imidazol-4-yl)glycerol 3-phosphate + L-glutamate + H+ | cytosol | 2.4.2.- | Acinetobacter_baumannii_6013150__.RAST.CDS.1357 and Acinetobacter_baumannii_6013150__.RAST.CDS.1348 | -
IGPDH: imidazoleglycerol-phosphate dehydratase | D-erythro-1-(Imidazol-4-yl)glycerol 3-phosphate → H2O + 3-(Imidazol-4-yl)-2-oxopropyl phosphate | cytosol | 4.2.1.19 | Acinetobacter_baumannii_6013150__.RAST.CDS.1347 | -
HSTPTr: Histidinol-phosphate aminotransferase (EC 2.6.1.9) | 2-Oxoglutarate + L-Histidinol phosphate ⇌ L-glutamate + 3-(Imidazol-4-yl)-2-oxopropyl phosphate | cytosol | 2.6.1.9 | unknown gene and Acinetobacter_baumannii_6013150__.RAST.CDS.1818 | -
HISTP: histidinol-phosphatase | H2O + L-Histidinol phosphate → L-Histidinol + phosphate | cytosol | 3.1.3.15 | - | -
HISTDOX: L-histidinol:NAD+ oxidoreductase | L-Histidinol + NAD+ ⇌ H+ + L-Histidinal + NADH | cytosol | - | Acinetobacter_baumannii_6013150__.RAST.CDS.1819 | -
HISTLOX: L-histidinal:NAD+ oxidoreductase | H2O + L-Histidinal + NAD+ → 2 H+ + L-histidine + NADH | cytosol | - | Acinetobacter_baumannii_6013150__.RAST.CDS.1819 | -
HISD: Histidase | L-histidine → Ammonium + Urocanate | cytosol | 4.3.1.3 | Acinetobacter_baumannii_6013150__.RAST.CDS.257 | -
URCN: Urocanase | H2O + Urocanate → 4-Imidazolone-5-propanoate | cytosol | 4.2.1.49 | Acinetobacter_baumannii_6013150__.RAST.CDS.256 | -
IZPN: Imidazolonepropionase | 4-Imidazolone-5-propanoate + H2O → N-Formimidoyl-L-glutamate + H+ | cytosol | 3.5.2.7 | Acinetobacter_baumannii_6013150__.RAST.CDS.259 | -
FGLU: formimidoylglutamase | N-Formimidoyl-L-glutamate + H2O + H+ → Formamide + L-glutamate | cytosol | 3.5.3.8 | Acinetobacter_baumannii_6013150__.RAST.CDS.260 | -
IMACTD: Imidazole Acetaldeyde Dehydrogenase | H2O + imidazole-4-acetaldehyde + NAD+ → 2 H+ + imidazol-4-ylacetate + NADH | cytosol | 1.2.1.3 | Acinetobacter_baumannii_6013150__.RAST.CDS.3884 or Acinetobacter_baumannii_6013150__.RAST.CDS.2210 or Acinetobacter_baumannii_6013150__.RAST.CDS.1380 or Acinetobacter_baumannii_6013150__.RAST.CDS.2922 or Acinetobacter_baumannii_6013150__.RAST.CDS.2060 or Acinetobacter_baumannii_6013150__.RAST.CDS.3484 | -
INHINDH: iad[c] amidohydrolase | H2O + Indole-3-acetamide → indole-3-acetate + Ammonium | cytosol | 3.5.1.4 | Acinetobacter_baumannii_6013150__.RAST.CDS.821 or Acinetobacter_baumannii_6013150__.RAST.CDS.3660 | -

Genes: Acinetobacter_baumannii_6013150__.RAST.CDS.1820, Acinetobacter_baumannii_6013150__.RAST.CDS.2367, Acinetobacter_baumannii_6013150__.RAST.CDS.260, Acinetobacter_baumannii_6013150__.RAST.CDS.257, Acinetobacter_baumannii_6013150__.RAST.CDS.1819, Acinetobacter_baumannii_6013150__.RAST.CDS.1818, Acinetobacter_baumannii_6013150__.RAST.CDS.1357, Acinetobacter_baumannii_6013150__.RAST.CDS.1348, Acinetobacter_baumannii_6013150__.RAST.CDS.1347, Acinetobacter_baumannii_6013150__.RAST.CDS.3884, Acinetobacter_baumannii_6013150__.RAST.CDS.2210, Acinetobacter_baumannii_6013150__.RAST.CDS.1380, Acinetobacter_baumannii_6013150__.RAST.CDS.2922, Acinetobacter_baumannii_6013150__.RAST.CDS.2060, Acinetobacter_baumannii_6013150__.RAST.CDS.3484, Acinetobacter_baumannii_6013150__.RAST.CDS.821, Acinetobacter_baumannii_6013150__.RAST.CDS.3660, Acinetobacter_baumannii_6013150__.RAST.CDS.259, Acinetobacter_baumannii_6013150__.RAST.CDS.1296, Acinetobacter_baumannii_6013150__.RAST.CDS.1351, Acinetobacter_baumannii_6013150__.RAST.CDS.256